Brassinosteroid biosynthesis in Cellulophaga algicola (strain DSM 14237 / IC166 / ACAM 630)
Subsystem of Path2Models BMID000000141668, a genome-scale metabolic model of Cellulophaga algicola (strain DSM 14237 / IC166 / ACAM 630). It holds 1 reaction and 1 gene.
The model assigns no subsystems; reactions are grouped by the KEGG pathway of their KEGG reaction, so a group may be only a fragment of its pathway. Arrows are two-way because the pipeline did not curate directions.

reaction | equation | compartment | EC | gene rule | PMID
3-beta-hydroxysteroid dehydrogenase | H(+) + NADH(2-) + campest-4-en-3-one <=> campest-4-en-3beta-ol + NAD(+) | intracellular | 1.1.1.-, 1.1.1.145 | MetaCyc_GHJ1_3255_MONOMER | -